Pyruvate metabolism in Latilactobacillus curvatus
Subsystem of Latilactobacillus_curvatus_ELA214061_testmultiplegenomes (TheMEMOLab/SalmonMicrobialGenomeAtlas_SMGA), a genome-scale metabolic model of Latilactobacillus curvatus. It holds 6 reactions and 7 genes.
The model file names no subsystems; reactions are grouped by the subsystem or pathway that their identifiers have in BiGG, VMH, KEGG or MetaCyc, so a group may be only a fragment of its pathway.

1. S malate NAD plus oxidoreductase decarboxylating (R_rxn00159), EC 1.1.1.38, 1.1.1.39
   NAD+ + L-Malate => Pyruvate + CO2 + NADH  (cytosol)
   Genes: Latilactobacillus_curvatus_ELA214061__testmultiplegenomes.RAST.CDS.1761

2. Pyruvate oxygen 2 oxidoreductase phosphorylating (R_rxn00152), EC 1.2.3.3
   Phosphate + H+ + O2 + Pyruvate => Hydrogen peroxide + CO2 + Acetyl phosphate  (cytosol)
   Genes: Latilactobacillus_curvatus_ELA214061__testmultiplegenomes.RAST.CDS.306 or Latilactobacillus_curvatus_ELA214061__testmultiplegenomes.RAST.CDS.832

3. Acetyl phosphate phosphohydrolase (R_rxn00227), EC 3.6.1.7
   H2O + Acetyl phosphate => Phosphate + H+ + Acetate  (cytosol)
   Genes: Latilactobacillus_curvatus_ELA214061__testmultiplegenomes.RAST.CDS.530

4. Acetyl CoA formate C acetyltransferase (R_rxn00157), EC 2.3.1.54
   Pyruvate + CoA => Acetyl-CoA + Formate  (cytosol)
   Genes: Latilactobacillus_curvatus_ELA214061__testmultiplegenomes.RAST.CDS.688

5. Lactate NAD plus oxidoreductase (R_rxn00500), EC 1.1.1.28
   NAD+ + D-Lactate <=> H+ + Pyruvate + NADH  (cytosol)
   Genes: Latilactobacillus_curvatus_ELA214061__testmultiplegenomes.RAST.CDS.257

6. S Lactoylglutathione methylglyoxal lyase isomerizing (R_rxn01834), EC 4.4.1.5
   lgt_S <=> Reduced glutathione + Methylglyoxal  (cytosol)
   Genes: Latilactobacillus_curvatus_ELA214061__testmultiplegenomes.RAST.CDS.108